One subsystem of AGORA 1.03 Alloprevotella tannerae ATCC 51259, a genome-scale metabolic model of Alloprevotella tannerae ATCC 51259: 24 reactions and 30 genes.

- chorismate + L-glutamine => 4-amino-4-deoxychorismate + L-glutamate(1-) in the cytosol. 4-amino-4-deoxychorismate synthase (EC 2.6.1.85), encoded by g.2651.peg.1891 or g.2651.peg.2250.
- 4-amino-4-deoxychorismate => 4-Aminobenzoate + H+ + pyruvate in the cytosol. 4-aminobenzoate synthase (EC 4.1.3.38), encoded by g.2651.peg.2361 or g.2651.peg.1284.
- 2-Amino-4-hydroxy-6-hydroxymethyl-7,8-dihydropteridine + 4-Aminobenzoate => Dihydropteroate + H2O in the cytosol. dihydropteroate synthase, encoded by g.2651.peg.4184 or g.2651.peg.4710.
- ATP + Dihydropteroate + L-glutamate(1-) => ADP + 7,8-Dihydrofolate + H+ + phosphate in the cytosol. dihydrofolate synthase (EC 6.3.2.12, 6.3.2.17), encoded by (g.2651.peg.2907 or g.2651.peg.4159) and (g.2651.peg.4159 or g.2651.peg.2907).
- 7,8-Dihydrofolate + NADP+ <=> Folate + NADPH in the cytosol. dihydrofolate reductase, encoded by g.2651.peg.3936 or g.2651.peg.895.
- 7,8-Dihydrofolate + H+ + NADPH <=> NADP+ + 5,6,7,8-Tetrahydrofolate in the cytosol. Dihydrofolate Reductase (EC 1.5.1.3), encoded by g.2651.peg.895 or g.2651.peg.3936.
- ATP + L-glutamate(1-) + 5,6,7,8-Tetrahydrofolate => ADP + H+ + phosphate + Tetrahydrofolyl-[Glu](2) in the cytosol. TetrahydrofolateL-glutamate gamma-ligase (ADP-forming) (EC 6.3.2.17), encoded by (g.2651.peg.4159 or g.2651.peg.2907) and (g.2651.peg.2907 or g.2651.peg.4159).
- ATP + Formate + 5,6,7,8-Tetrahydrofolate => 10-Formyltetrahydrofolate + ADP + phosphate in the cytosol. Formate-Tetrahydrofolate Ligase, encoded by g.2651.peg.2387 or g.2651.peg.345.
- 10-Formyltetrahydrofolate + ATP + 4 L-glutamate(1-) => 10-formyltetrahydrofolate-[Glu](5) + ADP + 3 H2O + H+ + phosphate in the cytosol. Folylpolyglutamate Synthetase (10Fthf), encoded by (g.2651.peg.2907 or g.2651.peg.4159) and (g.2651.peg.4159 or g.2651.peg.2907).
- H2O + 5,10-Methenyltetrahydrofolate <=> 10-Formyltetrahydrofolate + H+ in the cytosol. Methenyltetrahydrofolate Cyclohydrolase (EC 1.5.1.15, 3.5.4.9), encoded by (g.2651.peg.345 or g.2651.peg.2387) or ((g.2651.peg.2023 or g.2651.peg.2764) and (g.2651.peg.2023 or g.2651.peg.2764)).
- 5-Formiminotetrahydrofolate + L-glutamate(1-) <=> N-Formimidoyl-L-glutamate + H+ + 5,6,7,8-Tetrahydrofolate in the cytosol. Glutamate formiminotransferase (EC 2.1.2.5) @ Glutamate formyltransferase, encoded by (g.2651.peg.1379 or g.2651.peg.362) or (g.2651.peg.3013 or g.2651.peg.1071).
- Glycine + NAD+ + 5,6,7,8-Tetrahydrofolate => CO2 + 5,10-Methylenetetrahydrofolate + NADH + Ammonium in the cytosol. Glycine Cleavage System (EC 1.4.4.2, 1.8.1.4, 2.1.2.10), encoded by g.2651.peg.5 or g.2651.peg.3487.
- 5,10-Methylenetetrahydrofolate + NADP+ <=> 5,10-Methenyltetrahydrofolate + NADPH in the cytosol. Methylenetetrahydrofolate Dehydrogenase (NADP) (EC 1.5.1.5), encoded by (g.2651.peg.2023 or g.2651.peg.2764) and (g.2651.peg.2023 or g.2651.peg.2764).
- 5-formyltetrahydrofolate(2-) + H+ <=> H2O + 5,10-Methenyltetrahydrofolate in the cytosol. aminomethyltransferase, encoded by g.2651.peg.3487 or g.2651.peg.5.
- 5,10-Methylenetetrahydrofolate + NAD+ <=> 5,10-Methenyltetrahydrofolate + NADH in the cytosol. Methylenetetrahydrofolate Dehydrogenase (NAD) (EC 1.5.1.15), no gene assigned.
- 5-Methyltetrahydrofolate + NAD+ <=> 2 H+ + 5,10-Methylenetetrahydrofolate + NADH in the cytosol. 5-Methyltetrahydrofolate:NAD+ Oxidoreductase / Ec:1.5.1.20, encoded by unknown gene.
- 2-Amino-4-hydroxy-6-hydroxymethyl-7,8-dihydropteridine diphosphate + 4-Aminobenzoate => Dihydropteroate + Diphosphate in the cytosol. dihydropteroate synthase (EC 2.5.1.15), encoded by g.2651.peg.4184 or g.2651.peg.4710.
- 7,8-dihydroneopterin 3-triphosphate(4-) + 3 H2O => Dihydroneopterin + 2 H+ + 3 phosphate in the cytosol. alkaline phosphatase (Dihydroneopterin) (EC 3.1.3.1), encoded by g.2651.peg.1142 or g.2651.peg.2027 or g.2651.peg.2840 or g.2651.peg.1762.
- Dihydroneopterin => 2-Amino-4-hydroxy-6-hydroxymethyl-7,8-dihydropteridine + glycolaldehyde in the cytosol. dihydroneopterin aldolase, encoded by g.2651.peg.1693 or g.2651.peg.526.
- 2-Amino-4-hydroxy-6-hydroxymethyl-7,8-dihydropteridine + ATP => 2-Amino-4-hydroxy-6-hydroxymethyl-7,8-dihydropteridine diphosphate + AMP + H+ in the cytosol. 2-amino-4-hydroxy-6-hydroxymethyldihydropteridine diphosphokinase, encoded by g.2651.peg.4163 or g.2651.peg.2409.
- GTP + H2O => Formamidopyrimidine nucleoside triphosphate in the cytosol. GTP 7, 8-8, 9-Dihydrolase (EC 3.5.4.16), encoded by g.2651.peg.2291 or g.2651.peg.4139.
- Formamidopyrimidine nucleoside triphosphate + H2O => 2,5-Diaminopyrimidine nucleoside triphosphate + Formate + H+ in the cytosol. Formamidopyrimidine Nucleoside Triphosphate 7, 8-8, 9-Dihydrolase (EC 3.5.4.16), encoded by g.2651.peg.4139 or g.2651.peg.2291.
- 2,5-Diaminopyrimidine nucleoside triphosphate => 2,5-Diamino-6-(5-triphosphoryl-3,4-trihydroxy-2-oxopentyl)- amino-4-oxopyrimidine in the cytosol. GTP 7, 8-8, 9-Dihydrolase (EC 3.5.4.16), encoded by g.2651.peg.4139 or g.2651.peg.2291.
- 7,8-dihydroneopterin 3-triphosphate(4-) + H2O => 2,5-Diamino-6-(5-triphosphoryl-3,4-trihydroxy-2-oxopentyl)- amino-4-oxopyrimidine in the cytosol. 2-Amino-4-Hydroxy-6- (Erythro-1, 2, 3-Trihydroxypropyl) Dihydropteridine Triphosphate 7, 8-8, 9-Dihydrolase (EC 3.5.4.16), encoded by g.2651.peg.4139 or g.2651.peg.2291.

Subsystem: Folate metabolism